O-Antigen nucleotide sugar biosynthesis - Mesorhizobium sp. J8
KEGG pathway mesj00541
Organism: Mesorhizobium sp. J8 (Prokaryotes > Bacteria > Alphaproteobacteria > Mesorhizobium)
Genes are placed on KEGG's reference pathway by orthology. The organism may not use every step.
Class: Metabolism > Glycan biosynthesis and metabolism

## ADP-LDmanHep biosynthesis, sedoheptulose-7P => ADP-LDmanHep (module M00064, complete in this genome)
Step 1: Sedoheptulose 7-phosphate <=> D-glycero-beta-D-manno-Heptose 7-phosphate (R05645, EC 5.3.1.28). Catalysed by D-sedoheptulose 7-phosphate isomerase: MJ8_49750.
Step 2: D-glycero-beta-D-manno-Heptose 7-phosphate => D-glycero-beta-D-manno-Heptose 1,7-bisphosphate. ATP + D-glycero-beta-D-manno-Heptose 7-phosphate <=> ADP + D-glycero-beta-D-manno-Heptose 1,7-bisphosphate (R05646, EC 2.7.1.167). Catalysed by D-beta-D-heptose 7-phosphate kinase / D-beta-D-heptose 1-phosphate adenosyltransferase: MJ8_49760.
Step 3: D-glycero-beta-D-manno-Heptose 1,7-bisphosphate => D-glycero-beta-D-manno-Heptose 1-phosphate. D-glycero-beta-D-manno-Heptose 1,7-bisphosphate + H2O <=> D-glycero-beta-D-manno-Heptose 1-phosphate + Orthophosphate (R05647, EC 3.1.3.82). Catalysed by D-glycero-D-manno-heptose 1,7-bisphosphate phosphatase: MJ8_49740.
Step 4: D-glycero-beta-D-manno-Heptose 1-phosphate => ADP-D-glycero-beta-D-manno-heptose. ATP + D-glycero-beta-D-manno-Heptose 1-phosphate <=> Diphosphate + ADP-D-glycero-beta-D-manno-heptose (R05644, EC 2.7.7.70). Catalysed by D-beta-D-heptose 7-phosphate kinase / D-beta-D-heptose 1-phosphate adenosyltransferase: MJ8_49760.
Step 5: ADP-D-glycero-beta-D-manno-heptose <=> ADP-L-glycero-beta-D-manno-heptose (R05176, EC 5.1.3.20). Catalysed by ADP-L-glycero-D-manno-heptose 6-epimerase: MJ8_49770.

## dTDP-L-Rha biosynthesis, Glc-1P => dTDP-L-Rha (module M00793, complete in this genome)
Step 1: D-Glucose 1-phosphate => dTDP-glucose. dTTP + D-Glucose 1-phosphate <=> Diphosphate + dTDP-glucose (R02328, EC 2.7.7.24). Catalysed by glucose-1-phosphate thymidylyltransferase: MJ8_16640, MJ8_20000.
Step 2: dTDP-glucose => dTDP-4-oxo-6-deoxy-D-glucose. dTDP-glucose <=> dTDP-4-oxo-6-deoxy-D-glucose + H2O (R06513, EC 4.2.1.46). Catalysed by dTDP-glucose 4,6-dehydratase: MJ8_20020, MJ8_40680.
Step 3: dTDP-4-oxo-6-deoxy-D-glucose <=> dTDP-4-dehydro-beta-L-rhamnose (R06514, EC 5.1.3.13). Catalysed by dTDP-4-dehydrorhamnose 3,5-epimerase: MJ8_20010, MJ8_31260.
Step 4: dTDP-4-dehydro-beta-L-rhamnose => dTDP-L-rhamnose. dTDP-L-rhamnose + NADP+ <=> dTDP-4-dehydro-beta-L-rhamnose + NADPH + H+ (R02777, EC 1.1.1.133). Catalysed by dTDP-4-dehydrorhamnose reductase: MJ8_20030.

## GDP-D-Rha biosynthesis, GDP-Man => GDP-D-Rha (module M01018, complete in this genome)
Step 1: GDP-mannose => GDP-4-dehydro-6-deoxy-D-mannose. GDP-mannose <=> GDP-4-dehydro-6-deoxy-D-mannose + H2O (R00888, EC 4.2.1.47). Catalysed by GDPmannose 4,6-dehydratase: MJ8_19870.
Step 2: GDP-4-dehydro-6-deoxy-D-mannose => GDP-6-deoxy-D-mannose. GDP-6-deoxy-D-mannose + NAD+ <=> GDP-4-dehydro-6-deoxy-D-mannose + NADH + H+ (R03397, EC 1.1.1.281). Catalysed by GDP-4-dehydro-6-deoxy-D-mannose reductase: MJ8_19860. Alternatively: GDP-6-deoxy-D-mannose + NADP+ <=> GDP-4-dehydro-6-deoxy-D-mannose + NADPH + H+ (R03399, EC 1.1.1.281). Catalysed by GDP-4-dehydro-6-deoxy-D-mannose reductase: MJ8_19860.

## CMP-KDO biosynthesis, ribulose-5P => CMP-KDO (module M00063, partly present)
Step 1: D-Ribulose 5-phosphate <=> D-Arabinose 5-phosphate. D-Arabinose 5-phosphate <=> D-Ribulose 5-phosphate (R01530, EC 5.3.1.13). Catalysed by arabinose-5-phosphate isomerase: MJ8_53230.
Step 2: D-Arabinose 5-phosphate => 3-Deoxy-D-manno-octulosonate 8-phosphate. 3-Deoxy-D-manno-octulosonate 8-phosphate + Orthophosphate <=> Phosphoenolpyruvate + D-Arabinose 5-phosphate + H2O (R03254, EC 2.5.1.55). Catalysed by 2-dehydro-3-deoxyphosphooctonate aldolase (KDO 8-P synthase): MJ8_33300.
Step 3: 3-Deoxy-D-manno-octulosonate 8-phosphate => 3-Deoxy-D-manno-octulosonate. Reaction R03350. No gene is listed for this step.
Step 4: 3-Deoxy-D-manno-octulosonate => CMP-3-deoxy-D-manno-octulosonate. CTP + 3-Deoxy-D-manno-octulosonate <=> Diphosphate + CMP-3-deoxy-D-manno-octulosonate (R03351, EC 2.7.7.38). Catalysed by 3-deoxy-manno-octulosonate cytidylyltransferase (CMP-KDO synthetase): MJ8_07780.

## GDP-DDmanHep biosynthesis, sedoheptulose-7P => GDP-DDmanHep (module M01028, partly present)
Step 1: Sedoheptulose 7-phosphate <=> D-glycero-alpha-D-manno-Heptose 7-phosphate (R09769, EC 5.3.1.28). Catalysed by D-sedoheptulose 7-phosphate isomerase: MJ8_49750.
Step 2: D-glycero-alpha-D-manno-Heptose 7-phosphate => D-glycero-alpha-D-manno-Heptose 1,7-bisphosphate. Reaction R09770. No gene is listed for this step.
Step 3: D-glycero-alpha-D-manno-Heptose 1,7-bisphosphate => D-glycero-alpha-D-manno-Heptose 1-phosphate. D-glycero-alpha-D-manno-Heptose 1,7-bisphosphate + H2O <=> D-glycero-alpha-D-manno-Heptose 1-phosphate + Orthophosphate (R09771, EC 3.1.3.83). Catalysed by D-glycero-D-manno-heptose 1,7-bisphosphate phosphatase: MJ8_49740.
Step 4: D-glycero-alpha-D-manno-Heptose 1-phosphate => GDP-D-glycero-alpha-D-manno-heptose. Reaction R09772. No gene is listed for this step.

## Further reactions
- UDP-glucose => UDP-glucuronate. UDP-glucose + H2O + 2 NAD+ <=> UDP-glucuronate + 2 NADH + 2 H+ (R00286, EC 1.1.1.22). Catalysed by UDPglucose 6-dehydrogenase: MJ8_05930.
- N-Acetyl-D-mannosamine => N-Acetyl-D-mannosamine 6-phosphate. ATP + N-Acetyl-D-mannosamine <=> ADP + N-Acetyl-D-mannosamine 6-phosphate (R02705, EC 2.7.1.60). Catalysed by N-acylmannosamine kinase: MJ8_29390.
- CDP-3,6-dideoxy-D-glucose <=> CDP-3,6-dideoxy-D-mannose (R04266, EC 5.1.3.10). Catalysed by CDP-paratose 2-epimerase: MJ8_16760.
- UDP-2-acetamido-2-deoxy-alpha-D-ribo-hex-3-uluronate => UDP-2-acetamido-3-amino-2,3-dideoxy-alpha-D-glucuronate. UDP-2-acetamido-2-deoxy-alpha-D-ribo-hex-3-uluronate + L-Glutamate <=> UDP-2-acetamido-3-amino-2,3-dideoxy-alpha-D-glucuronate + 2-Oxoglutarate (R10141, EC 2.6.1.98). Catalysed by UDP-2-acetamido-2-deoxy-ribo-hexuluronate aminotransferase: MJ8_20210.
- D-Glucose 1-phosphate <=> UDP-glucose. UTP + D-Glucose 1-phosphate <=> Diphosphate + UDP-glucose (R00289, EC 2.7.7.9). Catalysed by UTP--glucose-1-phosphate uridylyltransferase: MJ8_06040, MJ8_53250.
- N-Acetyl-alpha-D-glucosamine 1-phosphate => UDP-N-acetyl-alpha-D-glucosamine. UTP + N-Acetyl-alpha-D-glucosamine 1-phosphate <=> Diphosphate + UDP-N-acetyl-alpha-D-glucosamine (R00416, EC 2.7.7.23). Catalysed by bifunctional UDP-N-acetylglucosamine pyrophosphorylase / glucosamine-1-phosphate N-acetyltransferase: MJ8_37770.

## Modules complete in this genome
- ADP-LDmanHep biosynthesis, sedoheptulose-7P => ADP-LDmanHep (M00064)
- dTDP-L-Rha biosynthesis, Glc-1P => dTDP-L-Rha (M00793)
- GDP-D-Rha biosynthesis, GDP-Man => GDP-D-Rha (M01018)
